Metabolic pathways - Salmonella enterica subsp. enterica serovar Typhimurium var. 5- CFSAN001921 (part 4 of 10)
KEGG pathway setc01100
Organism: Salmonella enterica subsp. enterica serovar Typhimurium var. 5- CFSAN001921 (Prokaryotes > Bacteria > Enterobacteria > Salmonella)
The steps and any description are KEGG's general ones. This genome's genes are matched to them by orthology.

Methylcitrate cycle (module M00982, complete in this genome)
7. Fumarate <=> (S)-Malate. Reaction R01082 (CFSAN001921_10210, CFSAN001921_09800, CFSAN001921_18905, CFSAN001921_13215, CFSAN001921_13220, fumC), as in step 9 of module M00009.
8. (S)-Malate <=> Oxaloacetate. Reaction R00342 (CFSAN001921_00195), as in step 10 of module M00009.

Tryptophan biosynthesis, chorismate => tryptophan (module M00023, complete in this genome)
1. Chorismate <=> Anthranilate. Chorismate + Ammonia <=> Anthranilate + Pyruvate + H2O (R00985, EC 4.1.3.27). Catalysed by anthranilate synthase component I: CFSAN001921_08470; anthranilate synthase/phosphoribosyltransferase: CFSAN001921_08465. Alternatively: Chorismate + L-Glutamine <=> Anthranilate + Pyruvate + L-Glutamate (R00986, EC 4.1.3.27). Catalysed by anthranilate synthase component I: CFSAN001921_08470; anthranilate synthase/phosphoribosyltransferase: CFSAN001921_08465.
2. Anthranilate <=> N-(5-Phospho-D-ribosyl)anthranilate. N-(5-Phospho-D-ribosyl)anthranilate + Diphosphate <=> Anthranilate + 5-Phospho-alpha-D-ribose 1-diphosphate (R01073, EC 2.4.2.18). Catalysed by anthranilate synthase/phosphoribosyltransferase: CFSAN001921_08465.
3. N-(5-Phospho-D-ribosyl)anthranilate <=> 1-(2-Carboxyphenylamino)-1-deoxy-D-ribulose 5-phosphate (R03509, EC 5.3.1.24). Catalysed by indole-3-glycerol phosphate synthase / phosphoribosylanthranilate isomerase: CFSAN001921_08460.
4. 1-(2-Carboxyphenylamino)-1-deoxy-D-ribulose 5-phosphate <=> Indoleglycerol phosphate. 1-(2-Carboxyphenylamino)-1-deoxy-D-ribulose 5-phosphate <=> Indoleglycerol phosphate + CO2 + H2O (R03508, EC 4.1.1.48). Catalysed by indole-3-glycerol phosphate synthase / phosphoribosylanthranilate isomerase: CFSAN001921_08460.
5. Indoleglycerol phosphate <=> L-Tryptophan. L-Serine + Indoleglycerol phosphate <=> L-Tryptophan + D-Glyceraldehyde 3-phosphate + H2O (R02722, EC 4.2.1.20). Catalysed by tryptophan synthase alpha chain: CFSAN001921_08450; tryptophan synthase beta chain: CFSAN001921_08455.

De novo pyrimidine biosynthesis, glutamine (+ PRPP) => UMP (module M00051, complete in this genome)
1. L-Glutamine <=> Carbamoyl phosphate. 2 ATP + L-Glutamine + HCO3- + H2O <=> 2 ADP + Orthophosphate + L-Glutamate + Carbamoyl phosphate (R00575, EC 6.3.5.5). Catalysed by carbamoyl-phosphate synthase large subunit: carB (CFSAN001921_17085); carbamoyl-phosphate synthase small subunit: CFSAN001921_17090.
2. Carbamoyl phosphate <=> N-Carbamoyl-L-aspartate. Carbamoyl phosphate + L-Aspartate <=> Orthophosphate + N-Carbamoyl-L-aspartate (R01397, EC 2.1.3.2). Catalysed by aspartate carbamoyltransferase catalytic subunit: CFSAN001921_18120; aspartate carbamoyltransferase regulatory subunit: CFSAN001921_18125.
3. N-Carbamoyl-L-aspartate <=> (S)-Dihydroorotate. (S)-Dihydroorotate + H2O <=> N-Carbamoyl-L-aspartate (R01993, EC 3.5.2.3). Catalysed by dihydroorotase: CFSAN001921_11360, CFSAN001921_18190.
4. (S)-Dihydroorotate <=> Orotate. (S)-Dihydroorotate + Quinone <=> Orotate + Hydroquinone (R01868, EC 1.3.5.2). Catalysed by dihydroorotate dehydrogenase: CFSAN001921_11875.
5. Orotate + 5-Phospho-alpha-D-ribose 1-diphosphate <=> Orotidine 5'-phosphate. Orotidine 5'-phosphate + Diphosphate <=> Orotate + 5-Phospho-alpha-D-ribose 1-diphosphate (R01870, EC 2.4.2.10). Catalysed by orotate phosphoribosyltransferase: pyrE (CFSAN001921_21780).
6. Orotidine 5'-phosphate <=> UMP. Orotidine 5'-phosphate <=> UMP + CO2 (R00965, EC 4.1.1.23). Catalysed by orotidine-5'-phosphate decarboxylase: CFSAN001921_08555.

Glyoxylate cycle (module M00012, complete in this genome)
1. Acetyl-CoA + Oxaloacetate <=> Citrate. Reaction R00351 (gltA, CFSAN001921_15200), as in step 1 of module M00009.
2. Citrate <=> cis-Aconitate. Reaction R01325 (CFSAN001921_08530, CFSAN001921_16620), as in step 2 of module M00009.
3. cis-Aconitate <=> Isocitrate. Reaction R01900 (CFSAN001921_08530, CFSAN001921_16620), as in step 2 of module M00009.
4. Isocitrate <=> Glyoxylate. Isocitrate <=> Succinate + Glyoxylate (R00479, EC 4.1.3.1). Catalysed by isocitrate/methylisocitrate lyase: CFSAN001921_19505.
5. Acetyl-CoA + Glyoxylate <=> (S)-Malate. (S)-Malate + CoA <=> Acetyl-CoA + H2O + Glyoxylate (R00472, EC 2.3.3.9). Catalysed by malate synthase: CFSAN001921_19510.
6. (S)-Malate <=> Oxaloacetate. Reaction R00342 (CFSAN001921_00195), as in step 10 of module M00009.

Und-P-alpha-L-Ara4N biosynthesis, UDP-Glc => UDP-L-Ara4FN => Und-P-alpha-L-Ara4N (module M00761, complete in this genome)
1. UDP-glucose <=> UDP-glucuronate. UDP-glucose + H2O + 2 NAD+ <=> UDP-glucuronate + 2 NADH + 2 H+ (R00286, EC 1.1.1.22). Catalysed by UDPglucose 6-dehydrogenase: CFSAN001921_06385.
2. UDP-glucuronate <=> UDP-L-Ara4O. UDP-glucuronate + NAD+ <=> UDP-L-Ara4O + CO2 + NADH + H+ (R07658, EC 1.1.1.305). Catalysed by UDP-4-amino-4-deoxy-L-arabinose formyltransferase / UDP-glucuronic acid dehydrogenase (UDP-4-keto-hexauronic acid decarboxylating): CFSAN001921_05300.
3. UDP-L-Ara4O <=> UDP-L-Ara4N. UDP-L-Ara4O + L-Glutamate <=> UDP-L-Ara4N + 2-Oxoglutarate (R07659, EC 2.6.1.87). Catalysed by UDP-4-amino-4-deoxy-L-arabinose-oxoglutarate aminotransferase: CFSAN001921_05310.
4. UDP-L-Ara4N <=> UDP-L-Ara4FN. 10-Formyltetrahydrofolate + UDP-L-Ara4N <=> Tetrahydrofolate + UDP-L-Ara4FN (R07660, EC 2.1.2.13). Catalysed by UDP-4-amino-4-deoxy-L-arabinose formyltransferase / UDP-glucuronic acid dehydrogenase (UDP-4-keto-hexauronic acid decarboxylating): CFSAN001921_05300.
5. UDP-L-Ara4FN <=> Undecaprenyl phosphate alpha-L-Ara4FN. UDP-L-Ara4FN + di-trans,poly-cis-Undecaprenyl phosphate <=> Undecaprenyl phosphate alpha-L-Ara4FN + UDP (R07661, EC 2.4.2.53). Catalysed by undecaprenyl-phosphate 4-deoxy-4-formamido-L-arabinose transferase: CFSAN001921_05305.
6. Undecaprenyl phosphate alpha-L-Ara4FN <=> Undecaprenyl phosphate alpha-L-Ara4N. Undecaprenyl phosphate alpha-L-Ara4FN + H2O <=> Undecaprenyl phosphate alpha-L-Ara4N + Formate (R07662, EC 3.5.1.-). Catalysed by undecaprenyl phosphate-alpha-L-ara4FN deformylase: CFSAN001921_05295.

Trehalose biosynthesis, D-glucose-1P => trehalose (module M00565, complete in this genome)
1. D-Glucose 1-phosphate <=> ADP-glucose. ATP + D-Glucose 1-phosphate <=> Diphosphate + ADP-glucose (R00948, EC 2.7.7.27). Catalysed by glucose-1-phosphate adenylyltransferase: glgC (CFSAN001921_22765).
2. ADP-glucose <=> Amylose. ADP-glucose + Amylose <=> ADP + Amylose (R02421, EC 2.4.1.21). Catalysed by starch synthase: glgA (CFSAN001921_22770).
3. Amylose <=> Starch (R02110, EC 2.4.1.18). Catalysed by 1,4-alpha-glucan branching enzyme: CFSAN001921_22755.
4. Starch <=> Maltodextrin. Starch + n H2O <=> (n+1) Maltodextrin (R11261, EC 3.2.1.68). Catalysed by isoamylase: CFSAN001921_09315.
5. Maltodextrin <=> 1-alpha-D-[(1->4)-alpha-D-Glucosyl](n-1)-alpha-D-glucopyranoside (R01824, EC 5.4.99.15). Catalysed by (1->4)-alpha-D-glucan 1-alpha-D-glucosylmutase: CFSAN001921_09310.
6. 1-alpha-D-[(1->4)-alpha-D-Glucosyl](n-1)-alpha-D-glucopyranoside <=> alpha,alpha-Trehalose. 1-alpha-D-[(1->4)-alpha-D-Glucosyl](n-1)-alpha-D-glucopyranoside + H2O <=> alpha,alpha-Trehalose + Maltodextrin (R11256, EC 3.2.1.141). Catalysed by maltooligosyltrehalose trehalohydrolase: CFSAN001921_09305.

Pyrimidine deoxyribonucleotide biosynthesis, UDP => dTTP (module M00938, complete in this genome)
1. UDP <=> dUDP. Reaction R02018 (CFSAN001921_03040, CFSAN001921_05410, CFSAN001921_03035, CFSAN001921_05405), as in step 7 of module M00053.
2. dUDP <=> dUTP. Reaction R02331 (CFSAN001921_04140), as in step 8 of module M00053.
3. dUTP <=> dUMP. dUTP + H2O <=> dUMP + Diphosphate (R02100, EC 3.6.1.23). Catalysed by dUTP diphosphatase: CFSAN001921_21790.
4. dUMP <=> dTMP. dUMP + 5,10-Methylenetetrahydrofolate <=> Dihydrofolate + dTMP (R02101, EC 2.1.1.45). Catalysed by thymidylate synthase: CFSAN001921_02060.
5. dTMP <=> dTDP. ATP + dTMP <=> ADP + dTDP (R02094, EC 2.7.4.9). Catalysed by dTMP kinase: CFSAN001921_11175.
6. dTDP <=> dTTP. ATP + dTDP <=> ADP + dTTP (R02093, EC 2.7.4.6). Catalysed by nucleoside-diphosphate kinase: CFSAN001921_04140.

Ornithine biosynthesis, glutamate => ornithine (module M00028, complete in this genome)
1. L-Glutamate <=> N-Acetyl-L-glutamate. Acetyl-CoA + L-Glutamate <=> CoA + N-Acetyl-L-glutamate (R00259, EC 2.3.1.1). Catalysed by amino-acid N-acetyltransferase: CFSAN001921_02110.
2. N-Acetyl-L-glutamate <=> N-Acetyl-L-glutamate 5-phosphate. ATP + N-Acetyl-L-glutamate <=> ADP + N-Acetyl-L-glutamate 5-phosphate (R02649, EC 2.7.2.8). Catalysed by acetylglutamate kinase: CFSAN001921_19805.
3. N-Acetyl-L-glutamate 5-phosphate <=> N-Acetyl-L-glutamate 5-semialdehyde. N-Acetyl-L-glutamate 5-semialdehyde + Orthophosphate + NADP+ <=> N-Acetyl-L-glutamate 5-phosphate + NADPH + H+ (R03443, EC 1.2.1.38). Catalysed by N-acetyl-gamma-glutamyl-phosphate reductase: CFSAN001921_19810.
4. N-Acetyl-L-glutamate 5-semialdehyde <=> N-Acetylornithine. N-Acetylornithine + 2-Oxoglutarate <=> N-Acetyl-L-glutamate 5-semialdehyde + L-Glutamate (R02283, EC 2.6.1.11). Catalysed by acetylornithine/N-succinyldiaminopimelate aminotransferase: argD.
5. N-Acetylornithine <=> L-Ornithine. N-Acetylornithine + H2O <=> Acetate + L-Ornithine (R00669, EC 3.5.1.16). Catalysed by acetylornithine deacetylase: CFSAN001921_19815.

Guanine ribonucleotide biosynthesis, IMP => GDP,GTP (module M00050, complete in this genome)
1. IMP <=> Xanthosine 5'-phosphate. IMP + NAD+ + H2O <=> Xanthosine 5'-phosphate + NADH + H+ (R01130, EC 1.1.1.205). Catalysed by IMP dehydrogenase: CFSAN001921_04220.
2. Xanthosine 5'-phosphate <=> GMP. ATP + Xanthosine 5'-phosphate + Ammonia <=> AMP + Diphosphate + GMP (R01230, EC 6.3.5.2). Catalysed by GMP synthase (glutamine-hydrolysing): guaA (CFSAN001921_04225), CFSAN001921_04580. Alternatively: ATP + Xanthosine 5'-phosphate + L-Glutamine + H2O <=> AMP + Diphosphate + GMP + L-Glutamate (R01231, EC 6.3.5.2). Catalysed by GMP synthase (glutamine-hydrolysing): guaA, CFSAN001921_04580.
3. GMP <=> GDP. ATP + GMP <=> ADP + GDP (R00332, EC 2.7.4.8). Catalysed by guanylate kinase: gmk (CFSAN001921_21745).
4. GDP <=> GTP. ATP + GDP <=> ADP + GTP (R00330, EC 2.7.4.6). Catalysed by nucleoside-diphosphate kinase: CFSAN001921_04140.

Pyrimidine ribonucleotide biosynthesis, UMP => UDP/UTP,CDP/CTP (module M00052, complete in this genome)
1. UMP <=> UDP. ATP + UMP <=> ADP + UDP (R00158, EC 2.7.4.22). Catalysed by uridylate kinase: CFSAN001921_16315.
2. UDP <=> UTP. ATP + UDP <=> ADP + UTP (R00156, EC 2.7.4.6). Catalysed by nucleoside-diphosphate kinase: CFSAN001921_04140.
3. UTP <=> CTP. ATP + UTP + Ammonia <=> ADP + Orthophosphate + CTP (R00571, EC 6.3.4.2). Catalysed by CTP synthase: pyrG (CFSAN001921_02310). Alternatively: ATP + UTP + L-Glutamine + H2O <=> ADP + Orthophosphate + CTP + L-Glutamate (R00573, EC 6.3.4.2). Catalysed by CTP synthase: pyrG.
4. CTP <=> CDP. ATP + CDP <=> ADP + CTP (R00570, EC 2.7.4.6). Catalysed by nucleoside-diphosphate kinase: CFSAN001921_04140.

Glucuronate degradation, glucuronate => pyruvate + glyceraldehyde-3P (module M00061, complete in this genome)
1. D-Glucuronate <=> D-Fructuronate (R01482, EC 5.3.1.12). Catalysed by glucuronate isomerase: CFSAN001921_01330.
2. D-Fructuronate <=> D-Mannonate. D-Mannonate + NAD+ <=> D-Fructuronate + NADH + H+ (R02454, EC 1.1.1.57). Catalysed by fructuronate reductase: CFSAN001921_01335, CFSAN001921_09585.
3. D-Mannonate <=> 2-Dehydro-3-deoxy-D-gluconate. D-Mannonate <=> 2-Dehydro-3-deoxy-D-gluconate + H2O (R05606, EC 4.2.1.8). Catalysed by mannonate dehydratase: CFSAN001921_01340; mannonate dehydratase: CFSAN001921_09605.
4. 2-Dehydro-3-deoxy-D-gluconate <=> 2-Dehydro-3-deoxy-6-phospho-D-gluconate. ATP + 2-Dehydro-3-deoxy-D-gluconate <=> ADP + 2-Dehydro-3-deoxy-6-phospho-D-gluconate (R01541, EC 2.7.1.45). Catalysed by 2-dehydro-3-deoxygluconokinase: CFSAN001921_22390.
5. 2-Dehydro-3-deoxy-6-phospho-D-gluconate <=> Pyruvate + D-Glyceraldehyde 3-phosphate. 2-Dehydro-3-deoxy-6-phospho-D-gluconate <=> D-Glyceraldehyde 3-phosphate + Pyruvate (R05605, EC 4.1.2.14). Catalysed by 2-dehydro-3-deoxyphosphogluconate aldolase / (4S)-4-hydroxy-2-oxoglutarate aldolase: CFSAN001921_07645; 2-dehydro-3-deoxy-phosphogluconate aldolase: CFSAN001921_21610.

ADP-LDmanHep biosynthesis, sedoheptulose-7P => ADP-LDmanHep (module M00064, complete in this genome)
1. Sedoheptulose 7-phosphate <=> D-glycero-beta-D-manno-Heptose 7-phosphate (R05645, EC 5.3.1.28). Catalysed by D-sedoheptulose 7-phosphate isomerase: gmhA (CFSAN001921_15850).
2. D-glycero-beta-D-manno-Heptose 7-phosphate <=> D-glycero-beta-D-manno-Heptose 1,7-bisphosphate. ATP + D-glycero-beta-D-manno-Heptose 7-phosphate <=> ADP + D-glycero-beta-D-manno-Heptose 1,7-bisphosphate (R05646, EC 2.7.1.167). Catalysed by D-beta-D-heptose 7-phosphate kinase / D-beta-D-heptose 1-phosphate adenosyltransferase: CFSAN001921_01010.
3. D-glycero-beta-D-manno-Heptose 1,7-bisphosphate <=> D-glycero-beta-D-manno-Heptose 1-phosphate. D-glycero-beta-D-manno-Heptose 1,7-bisphosphate + H2O <=> D-glycero-beta-D-manno-Heptose 1-phosphate + Orthophosphate (R05647, EC 3.1.3.82). Catalysed by D-glycero-D-manno-heptose 1,7-bisphosphate phosphatase: CFSAN001921_16160.
4. D-glycero-beta-D-manno-Heptose 1-phosphate <=> ADP-D-glycero-beta-D-manno-heptose. ATP + D-glycero-beta-D-manno-Heptose 1-phosphate <=> Diphosphate + ADP-D-glycero-beta-D-manno-heptose (R05644, EC 2.7.7.70). Catalysed by D-beta-D-heptose 7-phosphate kinase / D-beta-D-heptose 1-phosphate adenosyltransferase: CFSAN001921_01010.
5. ADP-D-glycero-beta-D-manno-heptose <=> ADP-L-glycero-beta-D-manno-heptose (R05176, EC 5.1.3.20). Catalysed by ADP-L-glycero-D-manno-heptose 6-epimerase: rfaD (CFSAN001921_21895).

NAD biosynthesis, aspartate => quinolinate => NAD (module M00115, complete in this genome)
1. L-Aspartate <=> Iminoaspartate. L-Aspartate + Oxygen <=> Iminoaspartate + Hydrogen peroxide (R00481, EC 1.4.3.16). Catalysed by L-aspartate oxidase: CFSAN001921_03835.
2. Iminoaspartate <=> Quinolinate. Quinolinate + 2 H2O + Orthophosphate <=> Iminoaspartate + Glycerone phosphate (R04292, EC 2.5.1.72). Catalysed by quinolinate synthase: CFSAN001921_13245.
3. Quinolinate <=> Nicotinate D-ribonucleotide. Nicotinate D-ribonucleotide + Diphosphate + CO2 <=> Quinolinate + 5-Phospho-alpha-D-ribose 1-diphosphate (R03348, EC 2.4.2.19). Catalysed by nicotinate-nucleotide pyrophosphorylase (carboxylating): CFSAN001921_16690.
4. Nicotinate D-ribonucleotide <=> Deamino-NAD+. ATP + Nicotinate D-ribonucleotide <=> Diphosphate + Deamino-NAD+ (R03005, EC 2.7.7.1, 2.7.7.18). Catalysed by nicotinate-nucleotide adenylyltransferase: CFSAN001921_13805; HTH-type transcriptional regulator, transcriptional repressor of NAD biosynthesis genes: CFSAN001921_17525.
5. Deamino-NAD+ <=> NAD+. ATP + Deamino-NAD+ + Ammonia <=> AMP + Diphosphate + NAD+ (R00189, EC 6.3.1.5). Catalysed by NAD+ synthase: nadE (CFSAN001921_10605).

Pantothenate biosynthesis, valine/L-aspartate => pantothenate (module M00119, complete in this genome)
1. L-Valine <=> 3-Methyl-2-oxobutanoic acid. Reaction R01214 (CFSAN001921_20910), as in step 5 of module M00019.
2. 3-Methyl-2-oxobutanoic acid <=> 2-Dehydropantoate. 5,10-Methylenetetrahydrofolate + 3-Methyl-2-oxobutanoic acid + H2O <=> Tetrahydrofolate + 2-Dehydropantoate (R01226, EC 2.1.2.11). Catalysed by 3-methyl-2-oxobutanoate hydroxymethyltransferase: panB (CFSAN001921_16500).
3. 2-Dehydropantoate <=> (R)-Pantoate. (R)-Pantoate + NADP+ <=> 2-Dehydropantoate + NADPH + H+ (R02472, EC 1.1.1.169). Catalysed by 2-dehydropantoate 2-reductase: CFSAN001921_03910, CFSAN001921_14860.
4. New starting compound: L-Aspartate <=> beta-Alanine. L-Aspartate <=> beta-Alanine + CO2 (R00489, EC 4.1.1.11). Catalysed by aspartate 1-decarboxylase: CFSAN001921_16510.
5. (R)-Pantoate + beta-Alanine <=> Pantothenate. ATP + (R)-Pantoate + beta-Alanine <=> AMP + Diphosphate + Pantothenate (R02473, EC 6.3.2.1). Catalysed by pantoate--beta-alanine ligase: panC (CFSAN001921_16505).

Coenzyme A biosynthesis, pantothenate => CoA (module M00120, complete in this genome)
1. Pantothenate <=> D-4'-Phosphopantothenate. ATP + Pantothenate <=> ADP + D-4'-Phosphopantothenate (R03018, EC 2.7.1.33). Catalysed by type I pantothenate kinase: CFSAN001921_19725.
2. D-4'-Phosphopantothenate <=> (R)-4'-Phosphopantothenoyl-L-cysteine. CTP + D-4'-Phosphopantothenate + L-Cysteine <=> CMP + Diphosphate + (R)-4'-Phosphopantothenoyl-L-cysteine (R04231, EC 6.3.2.5). Catalysed by phosphopantothenoylcysteine decarboxylase / phosphopantothenate---cysteine ligase: CFSAN001921_21795.
3. (R)-4'-Phosphopantothenoyl-L-cysteine <=> Pantetheine 4'-phosphate. (R)-4'-Phosphopantothenoyl-L-cysteine <=> Pantetheine 4'-phosphate + CO2 (R03269, EC 4.1.1.36). Catalysed by phosphopantothenoylcysteine decarboxylase / phosphopantothenate---cysteine ligase: CFSAN001921_21795.
4. Pantetheine 4'-phosphate <=> Dephospho-CoA. ATP + Pantetheine 4'-phosphate <=> Diphosphate + Dephospho-CoA (R03035, EC 2.7.7.3). Catalysed by pantetheine-phosphate adenylyltransferase: coaD (CFSAN001921_21820).
5. Dephospho-CoA <=> CoA. ATP + Dephospho-CoA <=> ADP + CoA (R00130, EC 2.7.1.24). Catalysed by dephospho-CoA kinase: coaE (CFSAN001921_16715).

Biotin biosynthesis, pimeloyl-ACP/CoA => biotin (module M00123, complete in this genome)
1. Pimeloyl-[acyl-carrier protein] <=> 8-Amino-7-oxononanoate. Pimeloyl-[acyl-carrier protein] + L-Alanine <=> 8-Amino-7-oxononanoate + Acyl-carrier protein + CO2 (R10124, EC 2.3.1.47). Catalysed by 8-amino-7-oxononanoate synthase: CFSAN001921_13050.
2. New starting compound: Pimeloyl-CoA <=> 8-Amino-7-oxononanoate. Pimeloyl-CoA + L-Alanine <=> 8-Amino-7-oxononanoate + CoA + CO2 (R03210, EC 2.3.1.47). Catalysed by 8-amino-7-oxononanoate synthase: CFSAN001921_13050.
3. 8-Amino-7-oxononanoate <=> 7,8-Diaminononanoate. S-Adenosyl-L-methionine + 8-Amino-7-oxononanoate <=> S-Adenosyl-4-methylthio-2-oxobutanoate + 7,8-Diaminononanoate (R03231, EC 2.6.1.62). Catalysed by adenosylmethionine---8-amino-7-oxononanoate aminotransferase: CFSAN001921_13060.
4. 7,8-Diaminononanoate <=> Dethiobiotin. ATP + 7,8-Diaminononanoate + CO2 <=> ADP + Orthophosphate + Dethiobiotin (R03182, EC 6.3.3.3). Catalysed by dethiobiotin synthetase: CFSAN001921_09685, bioD (CFSAN001921_13040).
5. Dethiobiotin <=> Biotin. Dethiobiotin + Sulfur donor + 2 S-Adenosyl-L-methionine + 2 e- + 2 H+ <=> Biotin + 2 L-Methionine + 2 5'-Deoxyadenosine (R01078, EC 2.8.1.6). Catalysed by biotin synthase: CFSAN001921_13055.

Homoprotocatechuate degradation, homoprotocatechuate => 2-oxohept-3-enedioate (module M00533, complete in this genome)
1. 3,4-Dihydroxyphenylacetate <=> 2-Hydroxy-5-carboxymethylmuconate semialdehyde. 3,4-Dihydroxyphenylacetate + Oxygen <=> 2-Hydroxy-5-carboxymethylmuconate semialdehyde (R03303, EC 1.13.11.15). Catalysed by 3,4-dihydroxyphenylacetate 2,3-dioxygenase: CFSAN001921_11660.
2. 2-Hydroxy-5-carboxymethylmuconate semialdehyde <=> 5-Carboxymethyl-2-hydroxymuconate. 2-Hydroxy-5-carboxymethylmuconate semialdehyde + NAD+ + H2O <=> 5-Carboxymethyl-2-hydroxymuconate + NADH + H+ (R04418, EC 1.2.1.60). Catalysed by 5-carboxymethyl-2-hydroxymuconic-semialdehyde dehydrogenase: CFSAN001921_11665.
3. 5-Carboxymethyl-2-hydroxymuconate <=> 5-Carboxy-2-oxohept-3-enedioate (R04379, EC 5.3.3.10). Catalysed by 5-carboxymethyl-2-hydroxymuconate isomerase: CFSAN001921_11655.
4. 5-Carboxy-2-oxohept-3-enedioate <=> 2-Hydroxyhepta-2,4-dienedioate. 5-Carboxy-2-oxohept-3-enedioate <=> 2-Hydroxyhepta-2,4-dienedioate + CO2 (R04380, EC 4.1.1.68). Catalysed by 5-oxopent-3-ene-1,2,5-tricarboxylate decarboxylase / 2-hydroxyhepta-2,4-diene-1,7-dioate isomerase: CFSAN001921_11670.
5. 2-Hydroxyhepta-2,4-dienedioate <=> 2-Oxohept-3-enedioate. 2-Oxohept-3-enedioate <=> 2-Hydroxyhepta-2,4-dienedioate (R04134, EC 5.3.3.-). Catalysed by 5-oxopent-3-ene-1,2,5-tricarboxylate decarboxylase / 2-hydroxyhepta-2,4-diene-1,7-dioate isomerase: CFSAN001921_11670.

Ascorbate degradation, ascorbate => D-xylulose-5P (module M00550, complete in this genome)
1. Ascorbate <=> L-Ascorbate 6-phosphate. Protein N(pi)-phospho-L-histidine + Ascorbate <=> Protein histidine + L-Ascorbate 6-phosphate (R07671, EC 2.7.1.194). Catalysed by ascorbate PTS system EIIA or EIIAB component: CFSAN001921_05075, CFSAN001921_18490; ascorbate PTS system EIIB component: CFSAN001921_05080, CFSAN001921_12585, CFSAN001921_18495; ascorbate PTS system EIIC component: ulaA (CFSAN001921_05085), CFSAN001921_12590, CFSAN001921_18500.
2. L-Ascorbate 6-phosphate <=> 3-Dehydro-L-gulonate 6-phosphate. L-Ascorbate 6-phosphate + H2O <=> 3-Dehydro-L-gulonate 6-phosphate (R07677, EC 3.1.1.-). Catalysed by L-ascorbate 6-phosphate lactonase: CFSAN001921_18505.
3. 3-Dehydro-L-gulonate 6-phosphate <=> L-Xylulose 5-phosphate. 3-Dehydro-L-gulonate 6-phosphate + H+ <=> L-Xylulose 5-phosphate + CO2 (R07125, EC 4.1.1.85). Catalysed by 3-dehydro-L-gulonate-6-phosphate decarboxylase: ulaD (CFSAN001921_18485), ulaD (CFSAN001921_22070).
4. L-Xylulose 5-phosphate <=> L-Ribulose 5-phosphate. L-Ribulose 5-phosphate <=> L-Xylulose 5-phosphate (R03244, EC 5.1.3.22). Catalysed by L-ribulose-5-phosphate 3-epimerase: CFSAN001921_18480, CFSAN001921_22065.
5. L-Ribulose 5-phosphate <=> D-Xylulose 5-phosphate (R05850, EC 5.1.3.4). Catalysed by L-ribulose-5-phosphate 4-epimerase: araD (CFSAN001921_16920), araD (CFSAN001921_18475), araD (CFSAN001921_22060).

Galactonate degradation, De Ley-Doudoroff pathway, galactonate => glycerate-3P (module M00552, complete in this genome)
1. D-Galactonate <=> 2-Dehydro-3-deoxy-D-galactonate. D-Galactonate <=> 2-Dehydro-3-deoxy-D-galactonate + H2O (R03033, EC 4.2.1.6). Catalysed by galactonate dehydratase: CFSAN001921_05430, CFSAN001921_21285.
2. 2-Dehydro-3-deoxy-D-galactonate <=> 2-Dehydro-3-deoxy-6-phospho-D-galactonate. ATP + 2-Dehydro-3-deoxy-D-galactonate <=> ADP + 2-Dehydro-3-deoxy-6-phospho-D-galactonate (R03387, EC 2.7.1.58). Catalysed by 2-dehydro-3-deoxygalactonokinase: CFSAN001921_21275.
3. 2-Dehydro-3-deoxy-6-phospho-D-galactonate <=> D-Glyceraldehyde 3-phosphate. 2-Dehydro-3-deoxy-6-phospho-D-galactonate <=> Pyruvate + D-Glyceraldehyde 3-phosphate (R01064, EC 4.1.2.21). Catalysed by 2-dehydro-3-deoxyphosphogalactonate aldolase: CFSAN001921_21280.
4. D-Glyceraldehyde 3-phosphate <=> 3-Phospho-D-glyceroyl phosphate. Reaction R01061 (CFSAN001921_10705), as in step 6 of module M00001.
5. 3-Phospho-D-glyceroyl phosphate <=> 3-Phospho-D-glycerate. Reaction R01512 (CFSAN001921_01685), as in step 7 of module M00001.

Dissimilatory nitrate reduction, nitrate => ammonia (module M00530, complete in this genome)
1. Nitrate <=> Nitrite. Nitrite + Acceptor + H2O <=> Nitrate + Reduced acceptor (R00798, EC 1.7.99.-). Catalysed by nitrate reductase / nitrite oxidoreductase, alpha subunit: narZ (CFSAN001921_08265), narZ (CFSAN001921_09215); nitrate reductase / nitrite oxidoreductase, beta subunit: narH (CFSAN001921_08270), narH (CFSAN001921_09210); nitrate reductase gamma subunit: narI (CFSAN001921_08280), narI (CFSAN001921_09200); nitrate reductase (cytochrome): CFSAN001921_05495; nitrate reductase (cytochrome), electron transfer subunit: napB (CFSAN001921_05510). Alternatively: Nitrate + Hydroquinone <=> Nitrite + Quinone + H2O (R09497, EC 1.7.5.1). Catalysed by nitrate reductase / nitrite oxidoreductase, alpha subunit: narZ; nitrate reductase / nitrite oxidoreductase, beta subunit: narH; nitrate reductase gamma subunit: narI. Alternatively: 2 Ferrocytochrome + Nitrate <=> 2 Ferricytochrome + Nitrite + H2O (R03071, EC 1.9.6.1). Catalysed by nitrate reductase (cytochrome): CFSAN001921_05495.
2. Nitrite <=> Ammonia. Ammonia + 3 NAD+ + 2 H2O <=> Nitrite + 3 NADH + 3 H+ (R00787, EC 1.7.1.15). Catalysed by nitrite reductase (NADH) large subunit: CFSAN001921_23075; nitrite reductase (NADH) small subunit: nirD (CFSAN001921_23070). Alternatively: Ammonia + 2 H2O + 6 Ferricytochrome c <=> Nitrite + 6 Ferrocytochrome c + 6 H+ (R05712, EC 1.7.2.2). Catalysed by nitrite reductase (cytochrome c-552): nrfA (CFSAN001921_19035).

Arginine succinyltransferase pathway, arginine => glutamate (module M00879, complete in this genome)
1. L-Arginine <=> N2-Succinyl-L-arginine. Succinyl-CoA + L-Arginine <=> CoA + N2-Succinyl-L-arginine (R00832, EC 2.3.1.109). Catalysed by arginine N-succinyltransferase: CFSAN001921_10635.
2. N2-Succinyl-L-arginine <=> N2-Succinyl-L-ornithine. N2-Succinyl-L-arginine + 2 H2O <=> N2-Succinyl-L-ornithine + CO2 + 2 Ammonia (R04189, EC 3.5.3.23). Catalysed by succinylarginine dihydrolase: CFSAN001921_10625.
3. N2-Succinyl-L-ornithine <=> N-Succinyl-L-glutamate 5-semialdehyde. N2-Succinyl-L-ornithine + 2-Oxoglutarate <=> N-Succinyl-L-glutamate 5-semialdehyde + L-Glutamate (R04217, EC 2.6.1.81). Catalysed by succinylornithine aminotransferase: CFSAN001921_10640.
4. N-Succinyl-L-glutamate 5-semialdehyde <=> N-Succinyl-L-glutamate. N-Succinyl-L-glutamate 5-semialdehyde + NAD+ + H2O <=> N-Succinyl-L-glutamate + NADH + H+ (R05049, EC 1.2.1.71). Catalysed by succinylglutamic semialdehyde dehydrogenase: astD (CFSAN001921_10630).
5. N-Succinyl-L-glutamate <=> L-Glutamate. N-Succinyl-L-glutamate + H2O <=> L-Glutamate + Succinate (R00411, EC 3.5.1.96). Catalysed by succinylglutamate desuccinylase: CFSAN001921_10620.

Molybdenum cofactor biosynthesis, GTP => molybdenum cofactor (module M00880, complete in this genome)
1. GTP <=> (8S)-3',8-Cyclo-7,8-dihydroguanosine 5'-triphosphate. GTP + S-Adenosyl-L-methionine + Reduced acceptor <=> (8S)-3',8-Cyclo-7,8-dihydroguanosine 5'-triphosphate + 5'-Deoxyadenosine + L-Methionine + Acceptor (R09394, EC 4.1.99.22). Catalysed by GTP 3',8-cyclase: moaA (CFSAN001921_13020).
2. (8S)-3',8-Cyclo-7,8-dihydroguanosine 5'-triphosphate <=> Precursor Z. (8S)-3',8-Cyclo-7,8-dihydroguanosine 5'-triphosphate + H2O <=> Precursor Z + Diphosphate (R11372, EC 4.6.1.17). Catalysed by cyclic pyranopterin monophosphate synthase: moaC (CFSAN001921_13010).
3. Precursor Z <=> Molybdopterin. Precursor Z + 2 Thiocarboxy-[sulfur-carrier protein] <=> Molybdopterin + 2 Sulfur-carrier protein (R09395, EC 2.8.1.12). Catalysed by molybdopterin synthase catalytic subunit: moaE (CFSAN001921_13000).
4. Molybdopterin <=> Adenylated molybdopterin. ATP + Molybdopterin <=> Diphosphate + Adenylated molybdopterin (R09726, EC 2.7.7.75). Catalysed by molybdopterin adenylyltransferase: CFSAN001921_13015; molybdopterin adenylyltransferase: mogA (CFSAN001921_17395).
5. Adenylated molybdopterin <=> Molybdoenzyme molybdenum cofactor. Adenylated molybdopterin + Molybdate <=> Molybdoenzyme molybdenum cofactor + AMP + H2O (R09735, EC 2.10.1.1). Catalysed by molybdopterin molybdotransferase: CFSAN001921_12775.

CDP-Abe biosynthesis, Glc-1P => CDP-Abe (module M01030, complete in this genome)
1. D-Glucose 1-phosphate <=> CDP-glucose. CTP + D-Glucose 1-phosphate <=> Diphosphate + CDP-glucose (R00956, EC 2.7.7.33). Catalysed by glucose-1-phosphate cytidylyltransferase: CFSAN001921_06320.
2. CDP-glucose <=> CDP-4-dehydro-6-deoxy-D-glucose. CDP-glucose <=> CDP-4-dehydro-6-deoxy-D-glucose + H2O (R02426, EC 4.2.1.45). Catalysed by CDP-glucose 4,6-dehydratase: CFSAN001921_06325.
3. CDP-4-dehydro-6-deoxy-D-glucose <=> CDP-4-dehydro-3,6-dideoxy-D-glucose. CDP-4-dehydro-3,6-dideoxy-D-glucose + NAD+ + H2O <=> CDP-4-dehydro-6-deoxy-D-glucose + NADH + H+ (R03391, EC 1.17.1.1). Catalysed by CDP-4-dehydro-6-deoxyglucose reductase, E3: CFSAN001921_06315; CDP-4-dehydro-6-deoxyglucose reductase, E1: CFSAN001921_06330. Alternatively: CDP-4-dehydro-3,6-dideoxy-D-glucose + NADP+ + H2O <=> CDP-4-dehydro-6-deoxy-D-glucose + NADPH + H+ (R03392, EC 1.17.1.1). Catalysed by CDP-4-dehydro-6-deoxyglucose reductase, E3: CFSAN001921_06315; CDP-4-dehydro-6-deoxyglucose reductase, E1: CFSAN001921_06330.
4. CDP-4-dehydro-3,6-dideoxy-D-glucose <=> CDP-abequose. CDP-4-dehydro-3,6-dideoxy-D-glucose + NADPH + H+ <=> CDP-abequose + NADP+ (R08711, EC 1.1.1.341). Catalysed by CDP-abequose synthase: CFSAN001921_06335.

Adenine ribonucleotide biosynthesis, IMP => ADP,ATP (module M00049, complete in this genome)
1. IMP <=> N6-(1,2-Dicarboxyethyl)-AMP. GTP + IMP + L-Aspartate <=> GDP + Orthophosphate + N6-(1,2-Dicarboxyethyl)-AMP (R01135, EC 6.3.4.4). Catalysed by adenylosuccinate synthase: CFSAN001921_18585.
2. N6-(1,2-Dicarboxyethyl)-AMP <=> AMP. N6-(1,2-Dicarboxyethyl)-AMP <=> Fumarate + AMP (R01083, EC 4.3.2.2). Catalysed by adenylosuccinate lyase: CFSAN001921_11010.
3. AMP <=> ADP. ATP + AMP <=> 2 ADP (R00127, EC 2.7.4.3). Catalysed by adenylate kinase: adk (CFSAN001921_14595).
4. ADP <=> ATP. ATP + NDP <=> ADP + Nucleoside triphosphate (R00331, EC 2.7.4.6). Catalysed by nucleoside-diphosphate kinase: CFSAN001921_04140.

Polyamine biosynthesis, arginine => agmatine => putrescine => spermidine (module M00133, complete in this genome)
1. L-Arginine <=> Agmatine. L-Arginine <=> Agmatine + CO2 (R00566, EC 4.1.1.19). Catalysed by arginine decarboxylase: CFSAN001921_18925; arginine decarboxylase: CFSAN001921_01595.
2. Agmatine <=> Putrescine. Agmatine + H2O <=> Putrescine + Urea (R01157, EC 3.5.3.11). Catalysed by agmatinase: CFSAN001921_01640.
3. New starting compound: S-Adenosyl-L-methionine <=> S-Adenosylmethioninamine. S-Adenosyl-L-methionine + H+ <=> S-Adenosylmethioninamine + CO2 (R00178, EC 4.1.1.50). Catalysed by S-adenosylmethionine decarboxylase: CFSAN001921_16585.
4. S-Adenosylmethioninamine + Putrescine <=> Spermidine. S-Adenosylmethioninamine + Putrescine <=> 5'-Methylthioadenosine + Spermidine (R01920, EC 2.5.1.16). Catalysed by spermidine synthase: CFSAN001921_16580.

CMP-KDO biosynthesis, ribulose-5P => CMP-KDO (module M00063, complete in this genome)
1. D-Ribulose 5-phosphate <=> D-Arabinose 5-phosphate. D-Arabinose 5-phosphate <=> D-Ribulose 5-phosphate (R01530, EC 5.3.1.13). Catalysed by arabinose-5-phosphate isomerase: CFSAN001921_00425.
2. D-Arabinose 5-phosphate <=> 3-Deoxy-D-manno-octulosonate 8-phosphate. 3-Deoxy-D-manno-octulosonate 8-phosphate + Orthophosphate <=> Phosphoenolpyruvate + D-Arabinose 5-phosphate + H2O (R03254, EC 2.5.1.55). Catalysed by 2-dehydro-3-deoxyphosphooctonate aldolase (KDO 8-P synthase): CFSAN001921_08225.
3. 3-Deoxy-D-manno-octulosonate 8-phosphate <=> 3-Deoxy-D-manno-octulosonate. 3-Deoxy-D-manno-octulosonate 8-phosphate + H2O <=> 3-Deoxy-D-manno-octulosonate + Orthophosphate (R03350, EC 3.1.3.45). Catalysed by 3-deoxy-D-manno-octulosonate 8-phosphate phosphatase (KDO 8-P phosphatase): CFSAN001921_00420.
4. 3-Deoxy-D-manno-octulosonate <=> CMP-3-deoxy-D-manno-octulosonate. CTP + 3-Deoxy-D-manno-octulosonate <=> Diphosphate + CMP-3-deoxy-D-manno-octulosonate (R03351, EC 2.7.7.38). Catalysed by 3-deoxy-manno-octulosonate cytidylyltransferase (CMP-KDO synthetase): CFSAN001921_12265.

Formaldehyde assimilation, ribulose monophosphate pathway (module M00345, complete in this genome)
1. D-Ribulose 5-phosphate + Formaldehyde <=> D-arabino-Hex-3-ulose 6-phosphate (R05338, EC 4.1.2.43). Catalysed by 3-hexulose-6-phosphate synthase: CFSAN001921_03340.
